GCA_900637515.1 (dienerlab/2026_strain_course): pyruvate fermentation to ethanol II
Organism: an organism or community that the file does not name
19 reactions and 5 genes.

reaction | equation | compartment | EC | gene rule | PMID
rxn00011_c0: pyruvate:thiamin diphosphate acetaldehydetransferase (decarboxylating) | H+ + Pyruvate + TPP -> CO2 + 2-Hydroxyethyl-ThPP | cytosol | 2.2.1.6 | LR134375_1_1487 or LR134375_1_481 or LR134375_1_953 | -
rxn00543_c0: Ethanol:NAD+ oxidoreductase | NAD + Ethanol <-> H+ + NADH + Acetaldehyde | cytosol | 1.1.1.1 | LR134375_1_1854 | -
rxn00763_c0: Glycerol:NAD+ oxidoreductase | NAD + Glycerol <-> H+ + NADH + D-Glyceraldehyde | cytosol | 1.1.1.21 | LR134375_1_1730 or LR134375_1_1854 | -
rxn01530_c0: Retinol:NAD+ oxidoreductase | NAD + Retinol <-> H+ + NADH + Retinal | cytosol | 1.1.1.1 | LR134375_1_1854 | -
rxn01608_c0: (R)-Mevalonate:NAD+ oxidoreductase | NADH + Mevaldate -> NAD + Mevalonic acid | cytosol | 1.1.1.1 | LR134375_1_1854 | -
rxn01710_c0: Propane-1,3-diol:NAD+ 1-oxidoreductase | H+ + NADH + Propanal <-> NAD + Optal | cytosol | 1.1.1.1 | LR134375_1_1854 | -
rxn01902_c0: Phenylethylalcohol:NAD+ oxidoreductase | NAD + 2-phenylethanol <-> H+ + NADH + alpha-Tolualdehyde | cytosol | 1.1.1.1 | LR134375_1_1854 | -
rxn02996_c0: 4-Hydroxyphenylethanol:NAD+ oxidoreductase | NAD + Tyrosol <-> H+ + NADH + 4-Hydroxyphenylacetaldehyde | cytosol | 1.1.1.1 | LR134375_1_1854 | -
rxn03282_c0: rxn03282 | NAD + 5beta-Cholestane-3alpha,7alpha,26-triol <-> H+ + NADH + 3alpha,7alpha-Dihydroxy-5beta-cholestan-26-al | cytosol | 1.1.1.1 | LR134375_1_1854 | -
rxn03333_c0: 3,4-Dihydroxyphenylethyleneglycol:NAD+ oxidoreductase | NAD + 3,4-Dihydroxyphenylethyleneglycol <-> H+ + NADH + 3,4-Dihydroxymandelaldehyde | cytosol | 1.1.1.1 | LR134375_1_1854 | -
rxn03955_c0: 3-Methylbutanol:NAD(P) oxidoreductase | NAD + Isoamyl alcohol <-> H+ + NADH + 3-Methylbutanal | cytosol | 1.1.1.1 | LR134375_1_1854 | -
rxn04726_c0: 1-hydroxymethylnaphthalene:NAD+ oxidoreductase | NAD + 1-Naphthalenemethanol <-> H+ + NADH + 1-Naphthaldehyde | cytosol | 1.1.1.1 | LR134375_1_1854 | -
rxn04736_c0: (2-naphthyl)methanol:NAD+ oxidoreductase | NAD + (2-Naphthyl)methanol <-> H+ + NADH + 2-Naphthaldehyde | cytosol | 1.1.1.1 | LR134375_1_1854 | -
rxn04908_c0: Trichloroethanol:NAD+ oxidoreductase | H+ + NADH + Chloral hydrate -> H2O + NAD + Trichloroethanol | cytosol | 1.1.1.1 | LR134375_1_1854 | -
rxn11809_c0: alcophosphamide:NAD+ oxidoreductase | H+ + NADH + Aldophosphamide <-> NAD + Alcophosphamide | cytosol | 1.1.1.1 | LR134375_1_1854 | -
rxn11834_c0: 2-phenyl-1,3-propanediol monocarbamate:NAD+ oxidoreductase | NAD + 2-Phenyl-1,3-propanediol monocarbamate <-> H+ + NADH + 3-Carbamoyl-2-phenylpropionaldehyde | cytosol | 1.1.1.1 | LR134375_1_1854 | -
rxn11838_c0: 4-hydroxy-5-phenyltetrahydro-1,3-oxazin-2-one:NAD+ oxidoreductase | NAD + 4-Hydroxy-5-phenyltetrahydro-1,3-oxazin-2-one <-> H+ + NADH + 5-Phenyl-1,3-oxazinane-2,4-dione | cytosol | 1.1.1.1 | LR134375_1_1854 | -
rxn14054_c0: trans-3-Chloro-2-propene-1-ol:NAD+ oxidoreductase | NAD + trans-3-Chloro-2-propene-1-ol <-> H+ + NADH + 3-Chloroallyl aldehyde | cytosol | 1.1.1.1 | LR134375_1_1854 | -
rxn14089_c0: cis-3-Chloro-2-propene-1-ol:NAD+ oxidoreductase | NAD + cis-3-Chloro-2-propene-1-ol <-> H+ + NADH + cis-3-Chloroallyl aldehyde | cytosol | 1.1.1.1 | LR134375_1_1854 | -